Path2Models BMID000000141485: Synthesis and degradation of ketone bodies
Organism: Rickettsia typhi str. B9991CWPP
1 reaction and 1 gene.
The model assigns no subsystems; reactions are grouped by the KEGG pathway of their KEGG reaction, so a group may be only a fragment of its pathway. Arrows are two-way because the pipeline did not curate directions.

1. Acetyl-CoA:acetyl-CoA C-acetyltransferase (MNXR341_i), EC 2.3.1.16, 2.3.1.9
   CoA + acetoacetyl-CoA(4-) <-> 2 acetyl-CoA(4-)  (intracellular)
   Genes: RTB9991CWPP_03470
   KEGG R00238